One subsystem of tarmodelcandida_based on seq (hongzhonglu/AlphaGEM), a genome-scale metabolic model of an organism or community that the file does not name: 6 reactions and 6 genes.

reaction | equation | compartment | EC | gene rule | PMID
phenylpyruvate decarboxylase | H+ + keto-phenylpyruvate → CO2 + phenylacetaldehyde | cytosol | 4.1.1.43 | Q59MU3 | 12902239
aldehyde dehydrogenase (2-phenylethanol, NAD) | H+ + NADH + phenylacetaldehyde → 2-phenylethanol + NAD | cytosol | 1.1.1.-, 1.1.1.1, 1.1.1.284 | A0A1D8PU61 or O94038 | 12702265
aldehyde dehydrogenase (2-phenylethanol, NADP) | H+ + NADPH + phenylacetaldehyde → 2-phenylethanol + NADP(+) | cytosol | 1.1.1.2 | Q5AC33 | 11742541, 12423374
2-phenylacetamide amidohydrolase | H2O + 2-Phenylacetamide ⇌ ammonium + phenylacetic acid | cytosol | 3.5.1.4 | A0A1D8PPY3 | -
R06790 | H+ + phenylacetic acid → 4-hydroxyphenyl acetate | cytosol | - | - | -
D-amino-acid N-acetyltransferase HPA3 (DNT) (EC 2.3.1.36) (EC 2.3.1.48) (Histone and other protein acetyltransferase 3) | acetyl-CoA + [protein]-L-lysine ⇌ CoA + H+ + [protein]-N(6)-acetyl-L-lysine | cytosol | 2.3.1.36, 2.3.1.48 | A0A1D8PP99 | -

Genes: A0A1D8PU61, O94038, Q5AC33, Q59MU3, A0A1D8PPY3, A0A1D8PP99

Subsystem: Phenylalanine metabolism